autoinducer AI-2 biosynthesis II (Vibrio) in an organism or community that the file does not name
Subsystem of metaCyc (sthiele/pyasp), a genome-scale metabolic model of an organism or community that the file does not name. It holds 3 reactions.
The model file names no subsystems; reactions are grouped by the subsystem or pathway that their identifiers have in BiGG, VMH, KEGG or MetaCyc, so a group may be only a fragment of its pathway.

- 4,5-dihydroxy-2,3-pentanedione: C5H8O4 <-> (2S,4S)-2-methyl-2,4-dihydroxydihydrofuran-3-one: C5H8O4 in the CCO-CYTOSOL. RXN-10016, no gene assigned.
- (2S,4S)-2-methyl-2,4-dihydroxydihydrofuran-3-one: C5H8O4 + H2O: H2O <-> (2S,4S)-2-methyl-2,3,3,4-tetrahydroxytetrahydrofuran: C5H10O5 in the CCO-CYTOSOL. RXN-10018, no gene assigned.
- (2S,4S)-2-methyl-2,3,3,4-tetrahydroxytetrahydrofuran: C5H10O5 + tetrahydroxoborate: H4O4B <-> (2S,4S)-2-methyl-2,3,3,4-tetrahydroxytetrahydrofuran-borate: C5H10O7B + 2 H2O: H2O in the CCO-CYTOSOL. RXN-10019, no gene assigned.